One subsystem of Path2Models BMID000000141777, a genome-scale metabolic model of Rhizobium sp. (strain NGR234): 6 reactions and 3 genes.
The model assigns no subsystems; reactions are grouped by the KEGG pathway of their KEGG reaction, so a group may be only a fragment of its pathway. Arrows are two-way because the pipeline did not curate directions.

1. 2-trans,6-trans-farnesol:NADP+ 1-oxidoreductase, EC 1.1.1.216
   H(+) + (2E,6E)-farnesal + NADPH <-> (2E,6E)-farnesol + NADP(+)  (intracellular)
   KEGG R03264

2. squalene,NADPH:oxygen oxidoreductase (2,3-epoxidizing), EC 1.14.13.132, 1.14.99.7
   H(+) + squalene + dioxygen + NADPH <-> (S)-2,3-epoxysqualene + H2O + NADP(+)  (intracellular)
   KEGG R02874

3. presqualene-diphosphate diphosphate-lyase (reducing, squalene-forming), EC 1.3.1.-, 1.3.1.96, 2.5.1.21
   H(+) + presqualene diphosphate + NADPH <-> diphosphate(3-) + squalene + NADP(+)  (intracellular)
   Genes: MetaCyc_GBYN_6095_MONOMER
   KEGG R02872

4. farnesyl-diphosphate:farnesyl-diphosphate farnesyltransferase, EC 2.5.1.-, 2.5.1.103, 2.5.1.21, 2.5.1.96
   2 Farnesyl diphosphate <-> diphosphate(3-) + presqualene diphosphate  (intracellular)
   Genes: MetaCyc_GBYN_6095_MONOMER
   KEGG R00702

5. squalene mutase (cyclizing), EC 5.4.99.17
   squalene <-> hop-22(29)-ene  (intracellular)
   Genes: NGR_a00460 or MetaCyc_GBYN_6097_MONOMER
   KEGG R07322

6. squalene mutase (cyclizing), EC 4.2.1.129, 5.4.99.17
   H2O + squalene <-> hopan-22-ol  (intracellular)
   Genes: NGR_a00460
   KEGG R07323

Subsystem: Sesquiterpenoid and triterpenoid biosynthesis